Valine, leucine, and isoleucine metabolism in Enterococcus faecium UAA716
Subsystem of AGORA2 Enterococcus faecium UAA716, a genome-scale metabolic model of Enterococcus faecium UAA716, version 2.01. It holds 7 reactions and 4 genes.

reaction | equation | compartment | EC | gene rule | PMID
ACLS_a: pyruvatethiamin diphosphate acetaldehydetransferase | H+ + Pyruvate + Thiamine diphosphate -> CO2 + Hydroxy ethyl Thiamin diphosphate | cytosol | 2.2.1.6 | SK1_RS09885 or (SK1_RS12770 and SK1_RS12765) | -
ILETA: Isoleucine Transaminase | 2-Oxoglutarate + L-isoleucine <-> 3-methyl-2-oxopentanoate + L-glutamate | cytosol | 2.6.1.42 | 1157455.3.1515_18.peg | -
OIVD3: 2-oxoisovalerate dehydrogenase (acylating; 3-methyl-2-oxopentanoate) | 3-methyl-2-oxopentanoate + CoA + NAD+ -> 2-methylbutanoyl-CoA(4-) + CO2 + NADH | cytosol | 1.2.1.25 | - | -
LEUTA: Leucine Transaminase | 2-Oxoglutarate + L-leucine <-> 4-methyl-2-oxopentanoate + L-glutamate | cytosol | 2.6.1.42, 2.6.1.6, 2.6.1.67 | 1157455.3.1515_18.peg | -
OIVD1r: 2-oxoisovalerate dehydrogenase (acylating; 4-methyl-2-oxopentaoate) | 4-methyl-2-oxopentanoate + CoA + NAD+ <-> CO2 + Isovaleryl-CoA + NADH | cytosol | 1.2.1.25 | - | -
VALTA: Valine Transaminase | 2-Oxoglutarate + L-valine <-> 3-methyl-2-oxobutanoate + L-glutamate | cytosol | 2.6.1.42, 2.6.1.6 | 1157455.3.1515_18.peg | -
LPAMS: Lipoamide synthase | S-Acetyldihydrolipoamide + Thiamine diphosphate -> Hydroxy ethyl Thiamin diphosphate + lipoamide | cytosol | 1.2.4.1 | SK1_RS12765 and SK1_RS12770 | -

Genes: SK1_RS09885, SK1_RS12770, SK1_RS12765, 1157455.3.1515_18.peg